A KEGG organism pathway
Organism: Mycobacterium sp. EPa45 (Prokaryotes > Bacteria > Actinomycetota > Mycobacterium)
Projected from a reference pathway through KEGG orthologs, so not all of it need apply to this organism.

[Reactions]
- 1D-myo-Inositol 3-phosphate => myo-Inositol. 1D-myo-Inositol 3-phosphate + H2O <=> myo-Inositol + Orthophosphate (R01187, EC 3.1.3.25). Catalysed by myo-inositol-1(or 4)-monophosphatase: AB431_11915, AB431_14000.
- Inositol 1-phosphate => myo-Inositol. Inositol 1-phosphate + H2O <=> myo-Inositol + Orthophosphate (R01185, EC 3.1.3.25). Catalysed by myo-inositol-1(or 4)-monophosphatase: AB431_11915, AB431_14000.
- myo-Inositol <=> 2,4,6/3,5-Pentahydroxycyclohexanone. myo-Inositol + NAD+ <=> 2,4,6/3,5-Pentahydroxycyclohexanone + NADH + H+ (R01183, EC 1.1.1.18). Catalysed by myo-inositol 2-dehydrogenase / D-chiro-inositol 1-dehydrogenase: AB431_20340, AB431_20375, AB431_20425.
- 2,4,6/3,5-Pentahydroxycyclohexanone <=> 3D-3,5/4-Trihydroxycyclohexane-1,2-dione. 2,4,6/3,5-Pentahydroxycyclohexanone <=> 3D-3,5/4-Trihydroxycyclohexane-1,2-dione + H2O (R02782, EC 4.2.1.44). Catalysed by inosose dehydratase: AB431_20345, AB431_20420.
- 3D-3,5/4-Trihydroxycyclohexane-1,2-dione => 5-Deoxy-D-glucuronate. 3D-3,5/4-Trihydroxycyclohexane-1,2-dione + H2O <=> 5-Deoxy-D-glucuronate (R08603, EC 3.7.1.22). Catalysed by 3D-(3,5/4)-trihydroxycyclohexane-1,2-dione acylhydrolase (decyclizing): AB431_20415.
- 5-Deoxy-D-glucuronate <=> 2-Deoxy-5-keto-D-gluconic acid (R08503, EC 5.3.1.30). Catalysed by 5-deoxy-glucuronate isomerase: AB431_20410.
- 2-Deoxy-5-keto-D-gluconic acid => 2-Deoxy-5-keto-D-gluconic acid 6-phosphate. 2-Deoxy-5-keto-D-gluconic acid + ATP <=> 2-Deoxy-5-keto-D-gluconic acid 6-phosphate + ADP (R05661, EC 2.7.1.92). Catalysed by 5-dehydro-2-deoxygluconokinase: AB431_20400.
- 3-Oxopropanoate => Acetyl-CoA. 3-Oxopropanoate + CoA + NAD+ <=> Acetyl-CoA + CO2 + NADH + H+ (R00705, EC 1.2.1.18, 1.2.1.27). Catalysed by malonate-semialdehyde dehydrogenase (acetylating) / methylmalonate-semialdehyde dehydrogenase: AB431_16135, AB431_05855.
- 3-Oxopropanoate => Acetyl-CoA. 3-Oxopropanoate + CoA + NADP+ <=> Acetyl-CoA + CO2 + NADPH + H+ (R00706, EC 1.2.1.18). Catalysed by malonate-semialdehyde dehydrogenase (acetylating) / methylmalonate-semialdehyde dehydrogenase: AB431_16135, AB431_05855.
- Glycerone phosphate => D-Glyceraldehyde 3-phosphate. D-Glyceraldehyde 3-phosphate <=> Glycerone phosphate (R01015, EC 5.3.1.1). Catalysed by triosephosphate isomerase (TIM): AB431_13410.
- myo-Inositol 4-phosphate => myo-Inositol. myo-Inositol 4-phosphate + H2O <=> myo-Inositol + Orthophosphate (R01186, EC 3.1.3.25). Catalysed by myo-inositol-1(or 4)-monophosphatase: AB431_11915, AB431_14000.
- D-Glucose 6-phosphate <=> 1D-myo-Inositol 3-phosphate (R07324, EC 5.5.1.4). Catalysed by myo-inositol-1-phosphate synthase: AB431_29115.
- 1D-chiro-Inositol <=> 1-Keto-D-chiro-inositol. 1D-chiro-Inositol + NAD+ <=> 1-Keto-D-chiro-inositol + NADH + H+ (R09951, EC 1.1.1.369). Catalysed by myo-inositol 2-dehydrogenase / D-chiro-inositol 1-dehydrogenase: AB431_20340, AB431_20375, AB431_20425.

[Other genes on the map]
- AB431_12520: CDP-diacylglycerol--inositol 3-phosphatidyltransferase K27681

The pathway described above: Inositol phosphate metabolism - Mycobacterium sp. EPa45
KEGG pathway mye00562
Class: Metabolism > Carbohydrate metabolism
